Cardiolipin Biosynthesis CL(16:0/18:1(9Z)/20:2(11Z,14Z)/14:0) (SMP0206253)

Organism: Homo sapiens
Category: Metabolite Pathway / Metabolic

Summary:
Cardiolipin (CL) is an important component of the inner mitochondrial membrane where it constitutes about 20% of the total lipid composition. It is essential for the optimal function of numerous enzymes that are involved in mitochondrial energy metabolism (Wikipedia). Cardiolipin biosynthesis occurs mainly in the mitochondria, but there also exists an alternative synthesis route for CDP-diacylglycerol that takes place in the endoplasmic reticulum. This second route may supplement this pathway. All membrane-localized enzymes are coloured dark green in the image. First, dihydroxyacetone phosphate (or glycerone phosphate) from glycolysis is used by the cytosolic enzyme glycerol-3-phosphate dehydrogenase [NAD(+)] to synthesize sn-glycerol 3-phosphate. Second, the mitochondrial outer membrane enzyme glycerol-3-phosphate acyltransferase esterifies an acyl-group to the sn-1 position of sn-glycerol 3-phosphate to form 1-acyl-sn-glycerol 3-phosphate (lysophosphatidic acid or LPA). Third, the enzyme 1-acyl-sn-glycerol-3-phosphate acyltransferase converts LPA into phosphatidic acid (PA or 1,2-diacyl-sn-glycerol 3-phosphate) by esterifying an acyl-group to the sn-2 position of the glycerol backbone. PA is then transferred to the inner mitochondrial membrane to continue cardiolipin synthesis. Fourth, magnesium-dependent phosphatidate cytidylyltransferase catalyzes the conversion of PA into CDP-diacylglycerol. Fifth, CDP-diacylglycerol--glycerol-3-phosphate 3-phosphatidyltransferase synthesizes phosphatidylglycerophosphate (PGP). Sixth, phosphatidylglycerophosphatase and protein-tyrosine phosphatase dephosphorylates PGP to form phosphatidylglycerol (PG). Last, cardiolipin synthase catalyzes the synthesis of cardiolipin by transferring a phosphatidyl group from a second CDP-diacylglycerol to PG. It requires a divalent metal cation cofactor.

Proteins:
Glycerol-3-phosphate dehydrogenase [NAD(+)], cytoplasmic (GPD1, P21695); 1-Acyl-sn-glycerol-3-phosphate acyltransferase epsilon (AGPAT5, Q9NUQ2); Phosphatidate cytidylyltransferase 2 (CDS2, O95674); CDP-diacylglycerol--glycerol-3-phosphate 3-phosphatidyltransferase, mitochondrial (PGS1, Q32NB8); Phosphatidylglycerophosphatase and protein-tyrosine phosphatase 1 (PTPMT1, Q8WUK0); Cardiolipin synthase (CRLS1, Q9UJA2); Glycerol-3-phosphate acyltransferase

Genes in the diagram:
GPAM

Metabolites:
CDP-DG(16:0/18:1(9Z)); Coenzyme A; Cytidine monophosphate; Cytidine triphosphate; Dihydroxyacetone phosphate; Glycerol 3-phosphate; Hydrogen Ion; LysoPA(16:0/0:0); NAD; NADH; Oleoyl-CoA; PA(16:0/18:1(9Z)); PG(16:0/16:0); PGP(16:0/18:1(9Z)); Phosphate; Pyrophosphate; Water

Reactions among these elements:
1. Dihydroxyacetone phosphate + NADH => Glycerol 3-phosphate + NAD; catalysed by Glycerol-3-phosphate dehydrogenase [NAD(+)], cytoplasmic (GPD1)
2. LysoPA(16:0/0:0) + Oleoyl-CoA => PA(16:0/18:1(9Z)) + Coenzyme A; catalysed by 1-Acyl-sn-glycerol-3-phosphate acyltransferase epsilon (AGPAT5)
3. Cytidine triphosphate + PA(16:0/18:1(9Z)) => Pyrophosphate + CDP-DG(16:0/18:1(9Z)); catalysed by Phosphatidate cytidylyltransferase 2 (CDS2)
4. CDP-DG(16:0/18:1(9Z)) + Glycerol 3-phosphate => PGP(16:0/18:1(9Z)) + Cytidine monophosphate; catalysed by CDP-diacylglycerol--glycerol-3-phosphate 3-phosphatidyltransferase, mitochondrial (PGS1)

References:
PMID 16678169, PMID 21173190, PMID 22409430, PMID 18238778, PMID 16460752, PMID 24549054, PMID 7772607, PMID 14702039, PMID 17974005